AGORA2 Pseudomonas putida S16: Fatty acid synthesis (part 2 of 2)
Organism: Pseudomonas putida S16
121 reactions and 28 genes.
Reactions are grouped by the subsystem they have in other AGORA2 strains.

59. 8-methyl-nonanoyl-ACPmalonyl-[acyl-carrier-protein] C-acyltransferase (decarboxylating) (3OAS8M9), EC 2.3.1.41
   8-methyl-nonanoyl-ACP + proton + Malonyl-[acyl-carrier protein] -> 10-methyl-3-oxo-undecanoyl-ACP + acyl carrier protein + Carbon dioxide  (cytoplasm)
   Genes: PPS_RS07980 and (PPS_RS20180 or PPS_RS19605)
   MetaNetX MNXR47571

60. 10-methyl-3-oxo-undecanoyl-ACPNADP+ oxidoreductase (3OAR10M11), EC 1.1.1.100
   10-methyl-3-oxo-undecanoyl-ACP + proton + Nicotinamide adenine dinucleotide phosphate - reduced <-> 10-methyl-3-hydroxy-undecanoyl-ACP + Nicotinamide adenine dinucleotide phosphate  (cytoplasm)
   Genes: PPS_RS18030 or PPS_RS11565 or PPS_RS02965 or PPS_RS10735 or PPS_RS17415 or PPS_RS17410 or PPS_RS17555 or PPS_RS12380 or PPS_RS22810 or PPS_RS17145 or PPS_RS07970
   MetaNetX MNXR27696

61. 3-hydroxyacyl-CoA dehydratase (3-hydroxyisobutyryl-CoA) (ECOAH12), EC 4.2.1.17
   2-Methylprop-2-enoyl-CoA + Water -> (S)-3-Hydroxyisobutyryl-CoA  (cytoplasm)
   Genes: PPS_RS09490 or PPS_RS21915 or PPS_RS08810 or PPS_RS16455 or PPS_RS12390 or PPS_RS16485
   MetaNetX MNXR32870

62. 2-Methylprop-2-enoyl-CoA (2-Methylbut-2-enoyl-CoA) (ECOAH9), EC 4.2.1.17
   2-methylcrotonoyl-CoA(4-) + Water <-> (2S,3S)-3-hydroxy-2-methylbutanoyl-CoA(4-)  (cytoplasm)
   Genes: PPS_RS08810 or PPS_RS16455 or PPS_RS12390 or PPS_RS16485 or PPS_RS21915
   MetaNetX MNXR1873

63. 3-hydroxyacyl-CoA dehydrogenase (2-Methylacetoacetyl-CoA) (HACD9), EC 1.1.1.35
   (2S,3S)-3-hydroxy-2-methylbutanoyl-CoA(4-) + Nicotinamide adenine dinucleotide <-> 2-methylacetoacetyl-CoA(4-) + proton + Nicotinamide adenine dinucleotide - reduced  (cytoplasm)
   Genes: (PPS_RS01485 or PPS_RS08810) and unknown gene
   MetaNetX MNXR2909

64. Fatty-Acid- Coenzyme A Ligase (Tetradecanoate) (FACOAL140i), EC 6.2.1.3
   ATP + Coenzyme A + tetradecanoate (n-C14:0) -> AMP + Diphosphate + Tetradecanoyl-CoA (n-C14:0CoA)  (cytoplasm)
   Genes: PPS_RS20200 or PPS_RS20205 or PPS_RS18835 or PPS_RS10965 or PPS_RS15150

65. C160 Fatty Acid Activation (FACOAL160i), EC 6.2.1.3
   ATP + Coenzyme A + Hexadecanoate (n-C16:0) -> AMP + Palmitoyl-CoA (n-C16:0CoA) + Diphosphate  (cytoplasm)
   Genes: PPS_RS20200 or PPS_RS20205 or PPS_RS18835 or PPS_RS10965 or PPS_RS15150 or PPS_RS17975

66. Fatty-Acid- Coenzyme A Ligase (Hexadecenoate) (FACOAL161)
   ATP + Coenzyme A + Hexadecenoate (n-C16:1) <-> AMP + Hexadecenoyl-CoA (n-C16:1CoA) + Diphosphate  (cytoplasm)
   Genes: PPS_RS20200 or PPS_RS15150 or PPS_RS18835 or PPS_RS20205 or PPS_RS10965
   MetaNetX MNXR99156

67. C180 Fatty Acid Activation (FACOAL180i), EC 6.2.1.3
   ATP + Coenzyme A + octadecanoate (n-C18:0) -> AMP + Diphosphate + Stearoyl-CoA (n-C18:0CoA)  (cytoplasm)
   Genes: PPS_RS20200 or PPS_RS10965 or PPS_RS20205 or PPS_RS18835 or PPS_RS15150

68. C181 Fatty Acid Activation (FACOAL181i), EC 6.2.1.3
   ATP + Coenzyme A + octadecenoate (n-C18:1) -> AMP + Octadecenoyl-CoA (n-C18:1CoA) + Diphosphate  (cytoplasm)
   Genes: PPS_RS10965 or PPS_RS18835 or PPS_RS20205 or PPS_RS15150 or PPS_RS20200

69. fatty-acid--CoA ligase (ANTEISO15) (FACOALAI15), EC 6.2.1.3
   ATP + Coenzyme A + Fatty acid (Anteiso-C15:0) <-> fa4coa,Anteiso-C15:0 CoA Anteisopentadecanoyl-CoA + AMP + Diphosphate  (cytoplasm)
   Genes: PPS_RS15150 or PPS_RS20205 or PPS_RS18835 or PPS_RS10965 or PPS_RS20200
   MetaNetX MNXR27602

70. fatty-acid--CoA ligase (ANTEISO17) (FACOALAI17), EC 6.2.1.3
   ATP + Coenzyme A + Fatty acid (Anteiso-C17:0) <-> fa12coa,Anteiso-C17:0 CoA Anteisoheptadecanoyl-CoA + AMP + Diphosphate  (cytoplasm)
   Genes: PPS_RS18835 or PPS_RS20205 or PPS_RS10965 or PPS_RS15150 or PPS_RS20200
   MetaNetX MNXR27605

71. fatty-acid--CoA ligase (ISO14) (FACOALI14), EC 6.2.1.3
   ATP + Coenzyme A + Fatty acid (Iso-C14:0) <-> AMP + fa1coa,Iso-C14:0 CoA Isotetradecanoyl-CoA + Diphosphate  (cytoplasm)
   Genes: PPS_RS15150 or PPS_RS10965 or PPS_RS18835 or PPS_RS20205 or PPS_RS20200
   MetaNetX MNXR27601

72. fatty-acid--CoA ligase (ISO15) (FACOALI15), EC 6.2.1.3
   ATP + Coenzyme A + Fatty acid (Iso-C15:0) <-> AMP + fa3coa,Iso-C15:0 CoA Isopentadecanoyl-CoA + Diphosphate  (cytoplasm)
   Genes: PPS_RS10965 or PPS_RS20205 or PPS_RS18835 or PPS_RS15150 or PPS_RS20200
   MetaNetX MNXR27603

73. fatty-acid--CoA ligase (ISO16) (FACOALI16), EC 6.2.1.3
   ATP + Coenzyme A + Fatty acid (iso-C16:0) <-> AMP + fa6coa,Iso-C16:0 CoA Isohexadecanoyl-CoA + Diphosphate  (cytoplasm)
   Genes: PPS_RS20200 or PPS_RS15150 or PPS_RS10965 or PPS_RS18835 or PPS_RS20205
   MetaNetX MNXR27604

74. fatty-acid--CoA ligase (ISO17) (FACOALI17), EC 6.2.1.3
   ATP + Coenzyme A + Fatty acid (Iso-C17:0) <-> AMP + fa11coa, Iso-C17:0 CoA Isoheptadecanoyl-CoA + Diphosphate  (cytoplasm)
   Genes: PPS_RS20200 or PPS_RS10965 or PPS_RS18835 or PPS_RS20205 or PPS_RS15150
   MetaNetX MNXR27606

75. fatty-acid-CoA ligase (isovalerate) (FACOALiv), EC 6.2.1.3
   ATP + Coenzyme A + Isovalerate, 3-Methylbutanoate -> AMP + Isovaleryl-CoA + Diphosphate  (cytoplasm)

76. 3-hydroxyacyl-CoA dehydrogenase (acetoacetyl-CoA) (HACD1), EC 1.1.1.35
   Acetoacetyl-CoA + proton + Nicotinamide adenine dinucleotide - reduced <-> (S)-3-hydroxybutanoyl-CoA(4-) + Nicotinamide adenine dinucleotide  (cytoplasm)
   Genes: unknown gene and (PPS_RS01485 or PPS_RS08810)
   MetaNetX MNXR2899

77. 3-hydroxyacyl-CoA dehydratase (3-hydroxybutanoyl-CoA) (ECOAH1), EC 4.2.1.17
   (S)-3-hydroxybutanoyl-CoA(4-) <-> crotonoyl-CoA(4-) + Water  (cytoplasm)
   Genes: PPS_RS21915 or PPS_RS16455 or PPS_RS08810 or PPS_RS12390 or PPS_RS16485
   MetaNetX MNXR1863

78. 3-hydroxyacyl-CoA dehydrogenase (3-oxohexanoyl-CoA) (HACD2), EC 1.1.1.35
   3-Oxohexanoyl-CoA + proton + Nicotinamide adenine dinucleotide - reduced <-> (S)-3-Hydroxyhexanoyl-CoA + Nicotinamide adenine dinucleotide  (cytoplasm)
   Genes: (PPS_RS01485 or PPS_RS08810) and unknown gene
   MetaNetX MNXR2901

79. 3-hydroxyacyl-CoA dehydrogenase (3-oxooctanoyl-CoA) (HACD3), EC 1.1.1.35
   3-Oxooctanoyl-CoA + proton + Nicotinamide adenine dinucleotide - reduced <-> (S)-3-Hydroxyoctanoyl-CoA + Nicotinamide adenine dinucleotide  (cytoplasm)
   Genes: unknown gene and (PPS_RS01485 or PPS_RS08810)
   MetaNetX MNXR2902

80. 3-hydroxyacyl-CoA dehydratase (3-hydroxyoctanoyl-CoA) (ECOAH3), EC 4.2.1.17
   (S)-3-Hydroxyoctanoyl-CoA <-> Water + trans-Oct-2-enoyl-CoA  (cytoplasm)
   Genes: PPS_RS16485 or PPS_RS12390 or PPS_RS08810 or PPS_RS16455 or PPS_RS21915
   MetaNetX MNXR1867

81. 3-hydroxyacyl-CoA dehydrogenase (3-oxodecanoyl-CoA) (HACD4), EC 1.1.1.35
   3-Oxodecanoyl-CoA + proton + Nicotinamide adenine dinucleotide - reduced <-> (S)-3-Hydroxydecanoyl-CoA + Nicotinamide adenine dinucleotide  (cytoplasm)
   Genes: unknown gene and (PPS_RS08810 or PPS_RS01485)
   MetaNetX MNXR2903

82. 3-hydroxyacyl-CoA dehydratase (3-hydroxydecanoyl-CoA) (ECOAH4), EC 4.2.1.17
   (S)-3-Hydroxydecanoyl-CoA <-> trans-Dec-2-enoyl-CoA + Water  (cytoplasm)
   Genes: PPS_RS08810 or PPS_RS16455 or PPS_RS16485 or PPS_RS12390 or PPS_RS21915
   MetaNetX MNXR1868

83. 3-hydroxyacyl-CoA dehydrogenase (3-oxododecanoyl-CoA) (HACD5), EC 1.1.1.35
   3-Oxododecanoyl-CoA + proton + Nicotinamide adenine dinucleotide - reduced <-> (S)-3-Hydroxydodecanoyl-CoA + Nicotinamide adenine dinucleotide  (cytoplasm)
   Genes: (PPS_RS08810 or PPS_RS01485) and unknown gene
   MetaNetX MNXR2904

84. 3-hydroxyacyl-CoA dehydratase (3-hydroxydodecanoyl-CoA) (ECOAH5), EC 4.2.1.17
   (S)-3-Hydroxydodecanoyl-CoA <-> trans-Dodec-2-enoyl-CoA + Water  (cytoplasm)
   Genes: PPS_RS16455 or PPS_RS08810 or PPS_RS16485 or PPS_RS12390 or PPS_RS21915
   MetaNetX MNXR1869

85. 3-hydroxyacyl-CoA dehydrogenase (3-oxotetradecanoyl-CoA) (HACD6), EC 1.1.1.35
   3-Oxotetradecanoyl-CoA + proton + Nicotinamide adenine dinucleotide - reduced <-> (S)-3-Hydroxytetradecanoyl-CoA + Nicotinamide adenine dinucleotide  (cytoplasm)
   Genes: (PPS_RS01485 or PPS_RS08810) and unknown gene
   MetaNetX MNXR2905

86. 3-hydroxyacyl-CoA dehydratase (3-hydroxytetradecanoyl-CoA) (ECOAH6), EC 4.2.1.17
   (S)-3-Hydroxytetradecanoyl-CoA <-> Water + trans-Tetradec-2-enoyl-CoA  (cytoplasm)
   Genes: PPS_RS12390 or PPS_RS16485 or PPS_RS08810 or PPS_RS16455 or PPS_RS21915
   MetaNetX MNXR1870

87. 3-hydroxyacyl-CoA dehydrogenase (3-oxohexadecanoyl-CoA) (HACD7), EC 1.1.1.35
   3-oxopalmitoyl-CoA(4-) + proton + Nicotinamide adenine dinucleotide - reduced <-> (S)-3-Hydroxyhexadecanoyl-CoA + Nicotinamide adenine dinucleotide  (cytoplasm)
   Genes: (PPS_RS01485 or PPS_RS08810) and unknown gene
   MetaNetX MNXR2906

88. 3-hydroxyacyl-CoA dehydratase (3-hydroxyhexadecanoyl-CoA) (ECOAH7), EC 4.2.1.17
   (S)-3-Hydroxyhexadecanoyl-CoA <-> Water + trans-Hexadec-2-enoyl-CoA  (cytoplasm)
   Genes: PPS_RS16485 or PPS_RS12390 or PPS_RS16455 or PPS_RS08810 or PPS_RS21915
   MetaNetX MNXR1871

89. 3-hydroxyadipyl-CoA dehydrogenase (NADH) (HADPCOADH3), EC 1.1.1.35
   (3S)-3-Hydroxyadipyl-CoA + Nicotinamide adenine dinucleotide -> proton + Nicotinamide adenine dinucleotide - reduced + 3-Oxoadipyl-CoA  (cytoplasm)
   Genes: (PPS_RS01485 or PPS_RS08810) and unknown gene
   MetaNetX MNXR60328

90. beta-ketoacyl-ACP synthase (KAS14), EC 2.3.1.41
   Acetyl-ACP + proton + Malonyl-[acyl-carrier protein] -> acyl carrier protein + Acetoacetyl-ACP + Carbon dioxide  (cytoplasm)
   Genes: ((PPS_RS20180 or PPS_RS19605) and PPS_RS07980) or PPS_RS18530
   MetaNetX MNXR83172

91. 3-oxoacyl-[acyl-carrier-protein] reductase (n-C4:0) (3OAR40), EC 1.1.1.100
   Acetoacetyl-ACP + proton + Nicotinamide adenine dinucleotide phosphate - reduced <-> (3R)-3-Hydroxyacyl-[acyl-carrier protein] + Nicotinamide adenine dinucleotide phosphate  (cytoplasm)
   Genes: PPS_RS22810 or PPS_RS17145 or PPS_RS07970 or PPS_RS18030 or PPS_RS11565 or PPS_RS17410 or PPS_RS17415 or PPS_RS10735 or PPS_RS02965 or PPS_RS17555 or PPS_RS12380
   MetaNetX MNXR74285

92. 3-hydroxyacyl-[acyl-carrier-protein] dehydratase (n-C4:0) (3HAD40), EC 4.2.1.59
   (3R)-3-Hydroxyacyl-[acyl-carrier protein] -> But-2-enoyl-[acyl-carrier protein] + Water  (cytoplasm)
   MetaNetX MNXR71008

93. enoyl-[acyl-carrier-protein] reductase (NADH) (n-C4:0) (EAR40x), EC 1.3.1.9
   But-2-enoyl-[acyl-carrier protein] + proton + Nicotinamide adenine dinucleotide - reduced -> Butyryl-ACP (n-C4:0ACP) + Nicotinamide adenine dinucleotide  (cytoplasm)

94. 3-oxoacyl-[acyl-carrier-protein] synthase (n-C6:0) (3OAS60), EC 2.3.1.41
   Butyryl-ACP (n-C4:0ACP) + proton + Malonyl-[acyl-carrier protein] -> 3-Oxohexanoyl-[acyl-carrier protein] + acyl carrier protein + Carbon dioxide  (cytoplasm)
   Genes: ((PPS_RS20180 or PPS_RS19605) and PPS_RS07980) or PPS_RS18530
   MetaNetX MNXR81385

95. 3-oxoacyl-[acyl-carrier-protein] reductase (n-C6:0) (3OAR60), EC 1.1.1.100
   3-Oxohexanoyl-[acyl-carrier protein] + proton + Nicotinamide adenine dinucleotide phosphate - reduced <-> (R)-3-Hydroxyhexanoyl-[acyl-carrier protein] + Nicotinamide adenine dinucleotide phosphate  (cytoplasm)
   Genes: PPS_RS22810 or PPS_RS17145 or PPS_RS07970 or PPS_RS11565 or PPS_RS18030 or PPS_RS17410 or PPS_RS17415 or PPS_RS02965 or PPS_RS10735 or PPS_RS17555 or PPS_RS12380
   MetaNetX MNXR68190

96. 3-hydroxyacyl-[acyl-carrier-protein] dehydratase (n-C6:0) (3HAD60), EC 4.2.1.59
   (R)-3-Hydroxyhexanoyl-[acyl-carrier protein] -> Water + trans-Hex-2-enoyl-[acyl-carrier protein]  (cytoplasm)
   MetaNetX MNXR68177

97. enoyl-[acyl-carrier-protein] reductase (NADH) (n-C6:0) (EAR60x), EC 1.3.1.9
   proton + Nicotinamide adenine dinucleotide - reduced + trans-Hex-2-enoyl-[acyl-carrier protein] -> Hexanoyl-ACP (n-C6:0ACP) + Nicotinamide adenine dinucleotide  (cytoplasm)
   MetaNetX MNXR68780

98. 3-oxoacyl-[acyl-carrier-protein] synthase (n-C8:0) (3OAS80), EC 2.3.1.41
   proton + Hexanoyl-ACP (n-C6:0ACP) + Malonyl-[acyl-carrier protein] -> 3-Oxooctanoyl-[acyl-carrier protein] + acyl carrier protein + Carbon dioxide  (cytoplasm)
   Genes: (PPS_RS07980 and (PPS_RS20180 or PPS_RS19605)) or PPS_RS18530
   MetaNetX MNXR81386

99. 3-oxoacyl-[acyl-carrier-protein] reductase (n-C8:0) (3OAR80), EC 1.1.1.100
   3-Oxooctanoyl-[acyl-carrier protein] + proton + Nicotinamide adenine dinucleotide phosphate - reduced <-> (R)-3-Hydroxyoctanoyl-[acyl-carrier protein] + Nicotinamide adenine dinucleotide phosphate  (cytoplasm)
   Genes: PPS_RS12380 or PPS_RS17555 or PPS_RS17410 or PPS_RS10735 or PPS_RS02965 or PPS_RS17415 or PPS_RS11565 or PPS_RS18030 or PPS_RS07970 or PPS_RS17145 or PPS_RS22810
   MetaNetX MNXR68191

100. 3-hydroxyacyl-[acyl-carrier-protein] dehydratase (n-C8:0) (3HAD80), EC 4.2.1.59
   (R)-3-Hydroxyoctanoyl-[acyl-carrier protein] -> Water + trans-Oct-2-enoyl-[acyl-carrier protein]  (cytoplasm)
   MetaNetX MNXR68178

101. enoyl-[acyl-carrier-protein] reductase (NADH) (n-C8:0) (EAR80x), EC 1.3.1.9
   proton + Nicotinamide adenine dinucleotide - reduced + trans-Oct-2-enoyl-[acyl-carrier protein] -> Nicotinamide adenine dinucleotide + Octanoyl-ACP (n-C8:0ACP)  (cytoplasm)
   MetaNetX MNXR68782

102. 3-oxoacyl-[acyl-carrier-protein] synthase (n-C10:0) (3OAS100), EC 2.3.1.41
   proton + Malonyl-[acyl-carrier protein] + Octanoyl-ACP (n-C8:0ACP) -> 3-Oxodecanoyl-[acyl-carrier protein] + acyl carrier protein + Carbon dioxide  (cytoplasm)
   Genes: ((PPS_RS20180 or PPS_RS19605) and PPS_RS07980) or PPS_RS18530
   MetaNetX MNXR81380

103. 3-oxoacyl-[acyl-carrier-protein] reductase (n-C10:0) (3OAR100), EC 1.1.1.100
   3-Oxodecanoyl-[acyl-carrier protein] + proton + Nicotinamide adenine dinucleotide phosphate - reduced <-> (R)-3-Hydroxydecanoyl-[acyl-carrier protein] + Nicotinamide adenine dinucleotide phosphate  (cytoplasm)
   Genes: PPS_RS17145 or PPS_RS07970 or PPS_RS22810 or PPS_RS17555 or PPS_RS12380 or PPS_RS18030 or PPS_RS11565 or PPS_RS17410 or PPS_RS17415 or PPS_RS10735 or PPS_RS02965
   MetaNetX MNXR68183

104. 3-hydroxyacyl-[acyl-carrier-protein] dehydratase (n-C10:0) (3HAD100), EC 4.2.1.59
   (R)-3-Hydroxydecanoyl-[acyl-carrier protein] -> Water + trans-Dec-2-enoyl-[acyl-carrier protein]  (cytoplasm)
   MetaNetX MNXR68167

105. enoyl-[acyl-carrier-protein] reductase (NADH) (n-C10:0) (EAR100x), EC 1.3.1.9
   proton + Nicotinamide adenine dinucleotide - reduced + trans-Dec-2-enoyl-[acyl-carrier protein] -> Decanoyl-ACP (n-C10:0ACP) + Nicotinamide adenine dinucleotide  (cytoplasm)
   MetaNetX MNXR68768

106. 3-oxoacyl-[acyl-carrier-protein] synthase (n-C12:0) (3OAS120), EC 2.3.1.41
   Decanoyl-ACP (n-C10:0ACP) + proton + Malonyl-[acyl-carrier protein] -> 3-Oxododecanoyl-[acyl-carrier protein] + acyl carrier protein + Carbon dioxide  (cytoplasm)
   Genes: (PPS_RS07980 and (PPS_RS20180 or PPS_RS19605)) or PPS_RS18530
   MetaNetX MNXR81381

107. 3-oxoacyl-[acyl-carrier-protein] reductase (n-C12:0) (3OAR120), EC 1.1.1.100
   3-Oxododecanoyl-[acyl-carrier protein] + proton + Nicotinamide adenine dinucleotide phosphate - reduced <-> (R)-3-Hydroxydodecanoyl-[acyl-carrier protein] + Nicotinamide adenine dinucleotide phosphate  (cytoplasm)
   Genes: PPS_RS02965 or PPS_RS17415 or PPS_RS10735 or PPS_RS17410 or PPS_RS18030 or PPS_RS11565 or PPS_RS12380 or PPS_RS17555 or PPS_RS22810 or PPS_RS07970 or PPS_RS17145
   MetaNetX MNXR68184

108. 3-hydroxyacyl-[acyl-carrier-protein] dehydratase (n-C12:0) (3HAD120), EC 4.2.1.59
   (R)-3-Hydroxydodecanoyl-[acyl-carrier protein] -> Water + trans-Dodec-2-enoyl-[acyl-carrier protein]  (cytoplasm)
   MetaNetX MNXR68168

109. enoyl-[acyl-carrier-protein] reductase (NADH) (n-C12:0) (EAR120x), EC 1.3.1.9
   proton + Nicotinamide adenine dinucleotide - reduced + trans-Dodec-2-enoyl-[acyl-carrier protein] -> Dodecanoyl-ACP (n-C12:0ACP) + Nicotinamide adenine dinucleotide  (cytoplasm)
   MetaNetX MNXR68770

110. 3-oxoacyl-[acyl-carrier-protein] synthase (n-C14:0) (3OAS140), EC 2.3.1.41
   Dodecanoyl-ACP (n-C12:0ACP) + proton + Malonyl-[acyl-carrier protein] -> 3-Oxotetradecanoyl-[acyl-carrier protein] + acyl carrier protein + Carbon dioxide  (cytoplasm)
   Genes: (PPS_RS07980 and (PPS_RS19605 or PPS_RS20180)) or PPS_RS18530
   MetaNetX MNXR81382

111. 3-oxoacyl-[acyl-carrier-protein] reductase (n-C14:0) (3OAR140), EC 1.1.1.100
   3-Oxotetradecanoyl-[acyl-carrier protein] + proton + Nicotinamide adenine dinucleotide phosphate - reduced <-> (R)-3-Hydroxytetradecanoyl-[acyl-carrier protein] + Nicotinamide adenine dinucleotide phosphate  (cytoplasm)
   Genes: PPS_RS22810 or PPS_RS17145 or PPS_RS07970 or PPS_RS11565 or PPS_RS18030 or PPS_RS02965 or PPS_RS17415 or PPS_RS10735 or PPS_RS17410 or PPS_RS17555 or PPS_RS12380
   MetaNetX MNXR68185

112. 3-hydroxyacyl-[acyl-carrier-protein] dehydratase (n-C14:0) (3HAD140), EC 4.2.1.59
   (R)-3-Hydroxytetradecanoyl-[acyl-carrier protein] -> Water + trans-Tetradec-2-enoyl-[acyl-carrier protein]  (cytoplasm)
   MetaNetX MNXR68170

113. enoyl-[acyl-carrier-protein] reductase (NADH) (n-C14:0) (EAR140x), EC 1.3.1.9
   proton + Nicotinamide adenine dinucleotide - reduced + trans-Tetradec-2-enoyl-[acyl-carrier protein] -> Myristoyl-ACP (n-C14:0ACP) + Nicotinamide adenine dinucleotide  (cytoplasm)
   MetaNetX MNXR68773

114. 3-oxoacyl-[acyl-carrier-protein] synthase (n-C16:0) (3OAS160), EC 2.3.1.41
   proton + Malonyl-[acyl-carrier protein] + Myristoyl-ACP (n-C14:0ACP) -> 3-Oxohexadecanoyl-[acyl-carrier protein] + acyl carrier protein + Carbon dioxide  (cytoplasm)
   Genes: ((PPS_RS20180 or PPS_RS19605) and PPS_RS07980) or PPS_RS18530
   MetaNetX MNXR81383

115. 3-oxoacyl-[acyl-carrier-protein] reductase (n-C16:0) (3OAR160), EC 1.1.1.100
   3-Oxohexadecanoyl-[acyl-carrier protein] + proton + Nicotinamide adenine dinucleotide phosphate - reduced <-> R-3-hydroxypalmitoyl-[acyl-carrier protein] + Nicotinamide adenine dinucleotide phosphate  (cytoplasm)
   Genes: PPS_RS07970 or PPS_RS17145 or PPS_RS22810 or PPS_RS12380 or PPS_RS17555 or PPS_RS17415 or PPS_RS02965 or PPS_RS10735 or PPS_RS17410 or PPS_RS18030 or PPS_RS11565
   MetaNetX MNXR68186

116. 3-hydroxyacyl-[acyl-carrier-protein] dehydratase (n-C16:0) (3HAD160), EC 4.2.1.59
   R-3-hydroxypalmitoyl-[acyl-carrier protein] -> Water + trans-Hexadec-2-enoyl-[acyl-carrier protein]  (cytoplasm)
   MetaNetX MNXR68172

117. enoyl-[acyl-carrier-protein] reductase (NADH) (n-C16:0) (EAR160x), EC 1.3.1.9
   proton + Nicotinamide adenine dinucleotide - reduced + trans-Hexadec-2-enoyl-[acyl-carrier protein] -> Nicotinamide adenine dinucleotide + Palmitoyl-ACP (n-C16:0ACP)  (cytoplasm)
   MetaNetX MNXR74372

118. 3-oxoacyl-[acyl-carrier-protein] synthase (n-C18:0) (3OAS180), EC 2.3.1.41
   proton + Malonyl-[acyl-carrier protein] + Palmitoyl-ACP (n-C16:0ACP) -> 3-Oxooctadecanoyl-[acyl-carrier protein] + acyl carrier protein + Carbon dioxide  (cytoplasm)
   Genes: (PPS_RS20180 or PPS_RS19605) and PPS_RS07980
   MetaNetX MNXR79893

119. 3-oxoacyl-[acyl-carrier-protein] reductase (n-C18:0) (3OAR180), EC 1.1.1.100
   3-Oxooctadecanoyl-[acyl-carrier protein] + proton + Nicotinamide adenine dinucleotide phosphate - reduced <-> (R)-3-Hydroxyoctadecanoyl-[acyl-carrier protein] + Nicotinamide adenine dinucleotide phosphate  (cytoplasm)
   Genes: PPS_RS17555 or PPS_RS12380 or PPS_RS18030 or PPS_RS11565 or PPS_RS10735 or PPS_RS02965 or PPS_RS17415 or PPS_RS17410 or PPS_RS17145 or PPS_RS07970 or PPS_RS22810
   MetaNetX MNXR27735

120. 3-hydroxyacyl-[acyl-carrier-protein] dehydratase (n-C18:0) (3HAD180), EC 4.2.1.59
   (R)-3-Hydroxyoctadecanoyl-[acyl-carrier protein] -> Water + trans-octadec-2-enoyl-[acyl-carrier protein]  (cytoplasm)
   MetaNetX MNXR27736

121. enoyl-[acyl-carrier-protein] reductase (NADH) (n-C18:0) (EAR180x), EC 1.3.1.9
   proton + Nicotinamide adenine dinucleotide - reduced + trans-octadec-2-enoyl-[acyl-carrier protein] -> Nicotinamide adenine dinucleotide + Octadecanoyl-ACP (n-C18:0ACP)  (cytoplasm)
   MetaNetX MNXR27738